One subsystem of Gut microbiome atlas model msp_0107, a genome-scale metabolic model of Anaerostipes hadrus 1 (metagenomic species pangenome msp_0107): 3 reactions.
The model file names no subsystems; reactions are grouped by the subsystem or pathway that their identifiers have in BiGG, VMH, KEGG or MetaCyc, so a group may be only a fragment of its pathway.

1. L-Glutamate racemase, EC 5.1.1.3
   L-Glutamate ⇌ D-Glutamate  (cytosol)

2. UDP-N-acetylmuramoyl-L-alanine:D-glutamate ligase(ADP-forming), EC 6.3.2.9
   ATP + D-Glutamate + UDP-N-acetylmuramoyl-L-alanine → ADP + Phosphate + H+ + UDP-N-acetylmuramoyl-L-alanyl-D-glutamate  (cytosol)

3. UDP-N-acetylmuramate:L-alanine ligase (ADP-forming), EC 6.3.2.8
   ATP + L-Alanine + UDP-MurNAc → ADP + Phosphate + H+ + UDP-N-acetylmuramoyl-L-alanine  (cytosol)

Subsystem: D-Glutamine and D-glutamate metabolism